Pathway: Metabolic pathways - Pseudomonas bijieensis (part 8 of 10)
KEGG pathway pbz01100
Organism: Pseudomonas bijieensis (Prokaryotes > Bacteria > other Gammaproteobacteria > Pseudomonas)
Projected from a reference pathway through KEGG orthologs, so not all of it need apply to this organism.

Further reactions:
  GTP <=> dGTP. GTP + Formate <=> dGTP + CO2 + H2O (R11633, EC 1.1.98.6). Catalysed by ribonucleoside-triphosphate reductase (formate): GN234_04805.
  Dihydrofolate <=> Folate. Dihydrofolate + NAD+ <=> Folate + NADH + H+ (R02235, EC 1.5.1.3). Catalysed by dihydrofolate reductase: GN234_19975.
  Folate <=> Tetrahydrofolate. Tetrahydrofolate + 2 NAD+ <=> Folate + 2 NADH + 2 H+ (R00937, EC 1.5.1.3). Catalysed by dihydrofolate reductase: GN234_19975.
  Tetrahydrofolate <=> 10-Formyltetrahydrofolate. 10-Formyltetrahydrofolate + H2O <=> Formate + Tetrahydrofolate (R00944, EC 3.5.1.10). Catalysed by formyltetrahydrofolate deformylase: purU (GN234_06135), purU (GN234_06190), purU (GN234_20740), purU (GN234_24635).
  Folinic acid <=> 5,10-Methenyltetrahydrofolate. ATP + Folinic acid + H+ <=> ADP + Orthophosphate + 5,10-Methenyltetrahydrofolate (R02301, EC 6.3.3.2). Catalysed by 5-formyltetrahydrofolate cyclo-ligase: GN234_19555.
  Tetrahydrofolate <=> 10-Formyltetrahydrofolate. L-Methionyl-tRNA + 10-Formyltetrahydrofolate <=> Tetrahydrofolate + N-Formylmethionyl-tRNA (R03940, EC 2.1.2.9). Catalysed by methionyl-tRNA formyltransferase: fmt (GN234_17980).
  Tetrahydrofolate <=> 5,10-Methenyltetrahydrofolate. 5'-Phosphoribosylglycinamide + 5,10-Methenyltetrahydrofolate + H2O <=> 5'-Phosphoribosyl-N-formylglycinamide + Tetrahydrofolate (R04326, EC 2.1.2.2). Catalysed by phosphoribosylglycinamide formyltransferase 1: purN.
  Folate <=> Tetrahydrofolate. Tetrahydrofolate + 2 NADP+ <=> Folate + 2 NADPH + 2 H+ (R00940, EC 1.5.1.3). Catalysed by dihydrofolate reductase: GN234_19975.
  Dihydrofolate <=> Folate. Dihydrofolate + NADP+ <=> Folate + NADPH + H+ (R02236, EC 1.5.1.3). Catalysed by dihydrofolate reductase: GN234_19975.
  Thiosulfate <=> Sulfite. Thiosulfate + Cyanide ion <=> Sulfite + Thiocyanate (R01931, EC 2.8.1.1). Catalysed by thiosulfate/3-mercaptopyruvate sulfurtransferase: GN234_06985, GN234_15400, GN234_20050; thiosulfate sulfurtransferase: glpE (GN234_21065).
  P1,P4-Bis(5'-adenosyl)tetraphosphate <=> ADP. P1,P4-Bis(5'-adenosyl)tetraphosphate + H2O <=> 2 ADP (R00125, EC 3.6.1.41). Catalysed by bis(5'-nucleosyl)-tetraphosphatase (symmetrical): GN234_21070.
  AMP <=> Adenine. AMP + H2O <=> Adenine + D-Ribose 5-phosphate (R00182, EC 3.2.2.4). Catalysed by AMP nucleosidase: amn (GN234_22210); pyrimidine/purine-5'-nucleotide nucleosidase: GN234_06540.
  Adenosine <=> Adenine. Adenosine + Orthophosphate <=> Adenine + alpha-D-Ribose 1-phosphate (R01561, EC 2.4.2.1). Catalysed by purine-nucleoside/S-methyl-5'-thioadenosine phosphorylase / adenosine deaminase: GN234_06705, pgeF; purine/pyrimidine-nucleoside phosphorylase: GN234_09430.
  ATP <=> AMP. ATP + H2O <=> AMP + Diphosphate (R00087, EC 3.6.1.9). Catalysed by nucleoside triphosphate diphosphatase: mazG.
  ATP <=> 3',5'-Cyclic AMP. ATP <=> 3',5'-Cyclic AMP + Diphosphate (R00089, EC 4.6.1.1). Catalysed by adenylate cyclase, class 1: GN234_19325.
  3',5'-Cyclic AMP <=> AMP. 3',5'-Cyclic AMP + H2O <=> AMP (R00191, EC 3.1.4.53). Catalysed by 3',5'-cyclic-AMP phosphodiesterase: GN234_03350, cpdA (GN234_15465).
  dATP <=> dADP. dATP + Pyruvate <=> dADP + Phosphoenolpyruvate (R01138, EC 2.7.1.40). Catalysed by pyruvate kinase: pyk.
  dADP <=> dAMP. ATP + dAMP <=> ADP + dADP (R01547, EC 2.7.4.3). Catalysed by adenylate kinase: adk.
  dAMP <=> Deoxyadenosine. dAMP + H2O <=> Deoxyadenosine + Orthophosphate (R02088, EC 3.1.3.5, 3.1.3.89). Catalysed by 5'-nucleotidase: GN234_09685; 5'/3'-nucleotidase: surE; 5'-nucleotidase: GN234_08620.
  ATP <=> dATP. ATP + Formate <=> dATP + CO2 + H2O (R11634, EC 1.1.98.6). Catalysed by ribonucleoside-triphosphate reductase (formate): GN234_04805.
  Dimethyl sulfone <=> Methanesulfonic acid. Dimethyl sulfone + 2 Reduced FMN + 2 Oxygen <=> Methanesulfonic acid + Formaldehyde + 2 FMN + 2 H2O (R10203, EC 1.14.14.35). Catalysed by dimethylsulfone monooxygenase: sfnG (GN234_01885).
  Methanesulfonic acid <=> Sulfite. Methanesulfonic acid + Reduced FMN + Oxygen <=> FMN + Sulfite + H2O + Formaldehyde (R10206, EC 1.14.14.34, 1.14.14.5). Catalysed by FMN reductase: msuE (GN234_00390), msuE (GN234_01880), ssuE (GN234_19680); alkanesulfonate monooxygenase: ssuD (GN234_00375), ssuD (GN234_19690).
  L-Methionine <=> L-Methionine S-oxide. L-Methionine + Thioredoxin disulfide + H2O <=> L-Methionine S-oxide + Thioredoxin (R02025, EC 1.8.4.14). Catalysed by L-methionine (R)-S-oxide reductase: GN234_09555.
  Cob(I)yrinate a,c diamide <=> Adenosyl cobyrinate a,c diamide. Cob(I)yrinate a,c diamide + ATP <=> Adenosyl cobyrinate a,c diamide + Triphosphate (R05220, EC 2.5.1.17). Catalysed by cob(I)alamin adenosyltransferase: GN234_24685; cob(I)alamin adenosyltransferase: cobO.
  Hypoxanthine <=> Adenine. Adenine + H2O <=> Hypoxanthine + Ammonia (R01244, EC 3.5.4.2). Catalysed by adenine deaminase: GN234_14690.
  IMP <=> Hypoxanthine. IMP + Diphosphate <=> Hypoxanthine + 5-Phospho-alpha-D-ribose 1-diphosphate (R01132, EC 2.4.2.8). Catalysed by hypoxanthine phosphoribosyltransferase: GN234_23265.
  Dimethylallyl diphosphate <=> tRNA containing 6-isopentenyladenosine. Dimethylallyl diphosphate + tRNA adenine <=> Diphosphate + tRNA containing 6-isopentenyladenosine (R01122, EC 2.5.1.75). Catalysed by tRNA dimethylallyltransferase: miaA (GN234_15340).
  3-Methyl-2-oxobutanoic acid <=> L-Valine. L-Valine + Pyruvate <=> 3-Methyl-2-oxobutanoic acid + L-Alanine (R01215, EC 2.6.1.66). Catalysed by alanine-synthesizing transaminase: GN234_09585.
  3-Methyl-2-oxobutanoic acid <=> L-Valine. L-Valine + H2O + NAD+ <=> 3-Methyl-2-oxobutanoic acid + Ammonia + NADH + H+ (R01434, EC 1.4.1.9). Catalysed by leucine dehydrogenase: GN234_23540.
  3-Methyl-2-oxobutanoic acid <=> [Dihydrolipoyllysine-residue (2-methylpropanoyl)transferase] S-(2-methylpropanoyl)dihydrolipoyllysine. 3-Methyl-2-oxobutanoic acid + Enzyme N6-(lipoyl)lysine <=> [Dihydrolipoyllysine-residue (2-methylpropanoyl)transferase] S-(2-methylpropanoyl)dihydrolipoyllysine + CO2 (R01701, EC 1.2.4.4). Catalysed by 2-oxoisovalerate dehydrogenase E1 component subunit alpha: GN234_06075; 2-oxoisovalerate dehydrogenase E1 component subunit beta: GN234_06080.
  2-Oxobutanoate <=> 2-(alpha-Hydroxypropyl)thiamine diphosphate. 2-Oxobutanoate + Thiamin diphosphate <=> 2-(alpha-Hydroxypropyl)thiamine diphosphate + CO2 (R10996, EC 1.2.4.4). Catalysed by 2-oxoisovalerate dehydrogenase E1 component subunit alpha: GN234_06075; 2-oxoisovalerate dehydrogenase E1 component subunit beta: GN234_06080.
  2-(alpha-Hydroxypropyl)thiamine diphosphate <=> Enzyme N6-(S-propyldihydrolipoyl)lysine. 2-(alpha-Hydroxypropyl)thiamine diphosphate + Enzyme N6-(lipoyl)lysine <=> Enzyme N6-(S-propyldihydrolipoyl)lysine + Thiamin diphosphate (R10997, EC 1.2.4.4). Catalysed by 2-oxoisovalerate dehydrogenase E1 component subunit alpha: GN234_06075; 2-oxoisovalerate dehydrogenase E1 component subunit beta: GN234_06080.
  (S)-3-Methyl-2-oxopentanoic acid <=> L-Isoleucine. L-Isoleucine + NAD+ + H2O <=> (S)-3-Methyl-2-oxopentanoic acid + Ammonia + NADH + H+ (R02196, EC 1.4.1.9). Catalysed by leucine dehydrogenase: GN234_23540.
  (S)-3-Methyl-2-oxopentanoic acid <=> [Dihydrolipoyllysine-residue (2-methylpropanoyl)transferase] S-(2-methylbutanoyl)dihydrolipoyllysine. (S)-3-Methyl-2-oxopentanoic acid + Enzyme N6-(lipoyl)lysine <=> [Dihydrolipoyllysine-residue (2-methylpropanoyl)transferase] S-(2-methylbutanoyl)dihydrolipoyllysine + CO2 (R04225, EC 1.2.4.4). Catalysed by 2-oxoisovalerate dehydrogenase E1 component subunit alpha: GN234_06075; 2-oxoisovalerate dehydrogenase E1 component subunit beta: GN234_06080.
  (S)-2-Methylbutanoyl-CoA <=> [Dihydrolipoyllysine-residue (2-methylpropanoyl)transferase] S-(2-methylbutanoyl)dihydrolipoyllysine. (S)-2-Methylbutanoyl-CoA + Enzyme N6-(dihydrolipoyl)lysine <=> CoA + [Dihydrolipoyllysine-residue (2-methylpropanoyl)transferase] S-(2-methylbutanoyl)dihydrolipoyllysine (R03174, EC 2.3.1.168). Catalysed by 2-oxoisovalerate dehydrogenase E2 component (dihydrolipoyl transacylase): GN234_06085.
  alpha-D-Glucose <=> D-Fructose (R00878, EC 5.3.1.5). Catalysed by xylose isomerase: xylA (GN234_01795).
  D-Fructose <=> D-Fructose 6-phosphate. ATP + D-Fructose <=> ADP + D-Fructose 6-phosphate (R00760, EC 2.7.1.4). Catalysed by fructokinase: GN234_04020.
  D-Fructose 1-phosphate <=> Glycerone phosphate. D-Fructose 1-phosphate <=> Glycerone phosphate + D-Glyceraldehyde (R02568, EC 4.1.2.13). Catalysed by fructose-bisphosphate aldolase, class II: fba.
  D-Fructose 1-phosphate <=> D-Fructose 1,6-bisphosphate. ATP + D-Fructose 1-phosphate <=> ADP + D-Fructose 1,6-bisphosphate (R13203, EC 2.7.1.56). Catalysed by 1-phosphofructokinase: pfkB (GN234_13885).
  alpha-D-Glucose <=> beta-D-Glucose (R01602, EC 5.1.3.3). Catalysed by aldose 1-epimerase: GN234_07715.
  CTP <=> CMP. CTP + H2O <=> CMP + Diphosphate (R00515, EC 3.6.1.9, 3.6.1.-). Catalysed by nucleoside triphosphate diphosphatase: mazG; nucleoside triphosphate pyrophosphatase: GN234_13680.
  CMP <=> Cytosine. CMP + H2O <=> Cytosine + D-Ribose 5-phosphate (R00510, EC 3.2.2.10). Catalysed by pyrimidine/purine-5'-nucleotide nucleosidase: GN234_06540.
  CMP <=> Cytidine. CMP + H2O <=> Cytidine + Orthophosphate (R00511, EC 3.1.3.5). Catalysed by 5'-nucleotidase: GN234_09685; 5'/3'-nucleotidase: surE.
  Uracil <=> Cytosine. Cytosine + H2O <=> Uracil + Ammonia (R00974, EC 3.5.4.1). Catalysed by cytosine/creatinine deaminase: codA (GN234_27740).
  Cytidine <=> Cytosine. Cytidine + Orthophosphate <=> Cytosine + alpha-D-Ribose 1-phosphate (R02296, EC 2.4.2.2). Catalysed by purine/pyrimidine-nucleoside phosphorylase: GN234_09430.
  CDP <=> CMP. ATP + CMP <=> ADP + CDP (R00512, EC 2.7.4.25). Catalysed by CMP/dCMP kinase: cmk (GN234_09955).
  dCTP <=> dCMP. dCTP + H2O <=> dCMP + Diphosphate (R01668, EC 3.6.1.12). Catalysed by dCTP diphosphatase: GN234_21930.
  dCTP <=> dUTP. dCTP + H2O <=> dUTP + Ammonia (R02325, EC 3.5.4.13). Catalysed by dCTP deaminase: GN234_12175.
  dUDP <=> dUMP. ATP + dUMP <=> ADP + dUDP (R02098, EC 2.7.4.9). Catalysed by dTMP kinase: GN234_26900.
  dUTP <=> UTP. UTP + Formate <=> dUTP + CO2 + H2O (R11635, EC 1.1.98.6). Catalysed by ribonucleoside-triphosphate reductase (formate): GN234_04805.
  CTP <=> dCTP. CTP + Formate <=> dCTP + CO2 + H2O (R11636, EC 1.1.98.6). Catalysed by ribonucleoside-triphosphate reductase (formate): GN234_04805.
  L-Lysine <=> (3S)-3,6-Diaminohexanoate (R00461, EC 5.4.3.2). Catalysed by lysine 2,3-aminomutase: GN234_07865.
  L-Serine <=> Dehydroalanine. L-Serine <=> Dehydroalanine + H2O (R00590, EC 4.3.1.17). Catalysed by L-serine dehydratase: GN234_20590, GN234_24870.
  L-Serine <=> 5,10-Methylenetetrahydromethanopterin. L-Serine + 5,6,7,8-Tetrahydromethanopterin <=> 5,10-Methylenetetrahydromethanopterin + Glycine + H2O (R09099, EC 2.1.2.1). Catalysed by glycine hydroxymethyltransferase: GN234_20715, GN234_22495, GN234_23545.
  D-Glycerate <=> 2-Hydroxy-3-oxopropanoate. D-Glycerate + NAD+ <=> 2-Hydroxy-3-oxopropanoate + NADH + H+ (R01745, EC 1.1.1.60). Catalysed by 2-hydroxy-3-oxopropionate reductase: GN234_26290.
  D-Glycerate <=> 2-Hydroxy-3-oxopropanoate. D-Glycerate + NADP+ <=> 2-Hydroxy-3-oxopropanoate + NADPH + H+ (R01747, EC 1.1.1.60). Catalysed by 2-hydroxy-3-oxopropionate reductase: GN234_26290.
  N-Acetyl-D-glucosamine <=> N-Acetyl-alpha-D-glucosamine 1-phosphate. N-Acetyl-D-glucosamine + ATP <=> N-Acetyl-alpha-D-glucosamine 1-phosphate + ADP (R08968, EC 2.7.1.162, 2.7.1.-). Catalysed by N-acetylmuramate 1-kinase: GN234_21100.
  Chitobiose <=> N-Acetyl-D-glucosamine. Chitobiose + H2O <=> 2 N-Acetyl-D-glucosamine (R00022, EC 3.2.1.52). Catalysed by beta-N-acetylhexosaminidase: nagZ (GN234_08760).
  Uroporphyrinogen I <=> Coproporphyrinogen I. Uroporphyrinogen I <=> Coproporphyrinogen I + 4 CO2 (R04972, EC 4.1.1.37). Catalysed by uroporphyrinogen decarboxylase: hemE.
  Protoporphyrin <=> Magnesium protoporphyrin. ATP + Protoporphyrin + Magnesium cation + H2O <=> ADP + Orthophosphate + Magnesium protoporphyrin + 2 H+ (R03877, EC 6.6.1.1). Catalysed by magnesium chelatase subunit I: GN234_07310.
  Heme <=> Heme O. Heme + H2O + trans,trans-Farnesyl diphosphate <=> Heme O + Diphosphate (R07411, EC 2.5.1.141). Catalysed by heme o synthase: GN234_17900, GN234_23665.
  Heme O <=> Heme A. Heme O + H2O + 2 Acceptor <=> Heme A + 2 Reduced acceptor (R07412, EC 1.17.99.9). Catalysed by heme a synthase: GN234_17895.
  Hydroxyproline <=> L-1-Pyrroline-3-hydroxy-5-carboxylate. Hydroxyproline + NAD+ <=> L-1-Pyrroline-3-hydroxy-5-carboxylate + NADH + H+ (R03291, EC 1.5.1.2). Catalysed by pyrroline-5-carboxylate reductase: GN234_20160, GN234_28750.
  Hydroxyproline <=> L-1-Pyrroline-3-hydroxy-5-carboxylate. Hydroxyproline + NADP+ <=> L-1-Pyrroline-3-hydroxy-5-carboxylate + NADPH + H+ (R03293, EC 1.5.1.2). Catalysed by pyrroline-5-carboxylate reductase: GN234_20160, GN234_28750.
  alpha-D-Ribose 1-phosphate <=> D-Ribose 5-phosphate (R01057, EC 5.4.2.2). Catalysed by phosphoglucomutase: GN234_03545; phosphomannomutase / phosphoglucomutase: GN234_19075.
  UMP <=> UTP. UTP + H2O <=> UMP + Diphosphate (R00662, EC 3.6.1.9, 3.6.1.-). Catalysed by nucleoside triphosphate diphosphatase: mazG; nucleoside triphosphate pyrophosphatase: GN234_13680; UTP pyrophosphatase: GN234_20510.
  UMP <=> Uridine. UMP + H2O <=> Uridine + Orthophosphate (R00963, EC 3.1.3.5). Catalysed by 5'-nucleotidase: GN234_09685; 5'/3'-nucleotidase: surE.
  UMP <=> Uracil. UMP + Diphosphate <=> Uracil + 5-Phospho-alpha-D-ribose 1-diphosphate (R00966, EC 2.4.2.9). Catalysed by uracil phosphoribosyltransferase: upp (GN234_23260); pyrimidine operon attenuation protein / uracil phosphoribosyltransferase: pyrR (GN234_20195).
  UMP <=> Uracil. UMP + H2O <=> Uracil + D-Ribose 5-phosphate (R12955, EC 3.2.2.10). Catalysed by pyrimidine/purine-5'-nucleotide nucleosidase: GN234_06540.
  Riboflavin <=> FMN. FMN + H2O <=> Riboflavin + Orthophosphate (R00548, EC 3.1.3.102, 3.1.3.2). Catalysed by acid phosphatase (class B): GN234_07680; FMN hydrolase / 5-amino-6-(5-phospho-D-ribitylamino)uracil phosphatase: GN234_19280.
  Thiamin diphosphate <=> Thiamin monophosphate. Thiamin diphosphate + H2O <=> Thiamin monophosphate + Orthophosphate (R00615, EC 3.6.1.-). Catalysed by ribosome biogenesis GTPase / thiamine phosphate phosphatase: rsgA.
  Thiamin diphosphate <=> Thiamin triphosphate. Thiamin diphosphate + ADP <=> Thiamin triphosphate + AMP (R11319, EC 2.7.4.3). Catalysed by adenylate kinase: adk.
  Inositol 1-phosphate <=> myo-Inositol. Inositol 1-phosphate + H2O <=> myo-Inositol + Orthophosphate (R01185, EC 3.1.3.25). Catalysed by myo-inositol-1(or 4)-monophosphatase: GN234_13225.
  myo-Inositol <=> 2,4,6/3,5-Pentahydroxycyclohexanone. myo-Inositol + NAD+ <=> 2,4,6/3,5-Pentahydroxycyclohexanone + NADH + H+ (R01183, EC 1.1.1.18). Catalysed by myo-inositol 2-dehydrogenase / D-chiro-inositol 1-dehydrogenase: GN234_05905, GN234_29580.
  2,4,6/3,5-Pentahydroxycyclohexanone <=> 3D-3,5/4-Trihydroxycyclohexane-1,2-dione. 2,4,6/3,5-Pentahydroxycyclohexanone <=> 3D-3,5/4-Trihydroxycyclohexane-1,2-dione + H2O (R02782, EC 4.2.1.44). Catalysed by inosose dehydratase: GN234_04730, iolE (GN234_05930).
  3D-3,5/4-Trihydroxycyclohexane-1,2-dione <=> 5-Deoxy-D-glucuronate. 3D-3,5/4-Trihydroxycyclohexane-1,2-dione + H2O <=> 5-Deoxy-D-glucuronate (R08603, EC 3.7.1.22). Catalysed by 3D-(3,5/4)-trihydroxycyclohexane-1,2-dione acylhydrolase (decyclizing): iolD (GN234_05910).
  5-Deoxy-D-glucuronate <=> 2-Deoxy-5-keto-D-gluconic acid (R08503, EC 5.3.1.30). Catalysed by 5-deoxy-glucuronate isomerase: iolB (GN234_05925).
  Triacylated phosphatidyl-myo-inositol dimannoside <=> Triacylated phosphatidyl-myo-inositol trimannoside. GDP-D-mannose + Triacylated phosphatidyl-myo-inositol dimannoside <=> GDP + Triacylated phosphatidyl-myo-inositol trimannoside (R11994, EC 2.4.1.-). Catalysed by alpha-1,6-mannosyltransferase: GN234_24650.
  Menaquinone <=> Menaquinol. Menaquinone + H+ + NADH <=> Menaquinol + NAD+ (R02964, EC 1.6.5.2). Catalysed by NAD(P)H dehydrogenase (quinone): GN234_02555; NAD(P)H dehydrogenase (quinone): wrbA (GN234_25670).
  4-Hydroxybenzoate <=> 3,4-Dihydroxybenzoate. 4-Hydroxybenzoate + Oxygen + NADPH + H+ <=> 3,4-Dihydroxybenzoate + NADP+ + H2O (R01298, EC 1.14.13.2). Catalysed by p-hydroxybenzoate 3-monooxygenase: pobA (GN234_11935).
  2-Polyprenyl-6-methoxyphenol <=> 2-Polyprenyl-6-methoxy-1,4-benzoquinone. 2-Polyprenyl-6-methoxyphenol + Oxygen <=> 2-Polyprenyl-6-methoxy-1,4-benzoquinone + H2O (R08773, EC 1.14.13.-). Catalysed by 2-octaprenyl-6-methoxyphenol hydroxylase: ubiH.
  2-Polyprenyl-6-methoxy-1,4-benzoquinone <=> 2-Polyprenyl-3-methyl-6-methoxy-1,4-benzoquinone. 2-Polyprenyl-6-methoxy-1,4-benzoquinone + S-Adenosyl-L-methionine <=> 2-Polyprenyl-3-methyl-6-methoxy-1,4-benzoquinone + S-Adenosyl-L-homocysteine (R08774). Catalysed by demethylmenaquinone methyltransferase / 2-methoxy-6-polyprenyl-1,4-benzoquinol methylase: ubiE.
  2-Polyprenyl-3-methyl-6-methoxy-1,4-benzoquinone <=> 2-Polyprenyl-3-methyl-5-hydroxy-6-methoxy-1,4-benzoquinone. 2-Polyprenyl-3-methyl-6-methoxy-1,4-benzoquinone + Reduced acceptor + Oxygen <=> 2-Polyprenyl-3-methyl-5-hydroxy-6-methoxy-1,4-benzoquinone + Acceptor + H2O (R08775, EC 1.14.13.-). Catalysed by 3-demethoxyubiquinol 3-hydroxylase: coq7.
  Links Ubiquinol and Ubiquinone. 2 Ubiquinol + Oxygen + 4 H+ <=> 2 Ubiquinone + 2 H2O + 4 H+ (R11325, EC 7.1.1.7). Catalysed by cytochrome bd ubiquinol oxidase subunit I: GN234_22405; cytochrome bd ubiquinol oxidase subunit II: cydB (GN234_22410).
  Links Ubiquinol and Ubiquinone. 2 Ubiquinol + Oxygen + 8 H+ <=> 2 Ubiquinone + 2 H2O + 8 H+ (R11335, EC 7.1.1.3). Catalysed by cytochrome o ubiquinol oxidase subunit II: cyoA (GN234_23645); cytochrome o ubiquinol oxidase subunit I: cyoB (GN234_23650).
  Carboxynorspermidine <=> Norspermidine. Carboxynorspermidine <=> Norspermidine + CO2 (R09082, EC 4.1.1.96). Catalysed by carboxynorspermidine decarboxylase: GN234_01080.
  meso-2,6-Diaminoheptanedioate <=> UDP-N-acetylmuramoyl-L-alanyl-gamma-D-glutamyl-meso-2,6-diaminopimelate. ATP + UDP-N-acetylmuramoyl-L-alanyl-D-glutamate + meso-2,6-Diaminoheptanedioate <=> ADP + Orthophosphate + UDP-N-acetylmuramoyl-L-alanyl-gamma-D-glutamyl-meso-2,6-diaminopimelate (R02788, EC 6.3.2.13). Catalysed by UDP-N-acetylmuramoyl-L-alanyl-D-glutamate--2,6-diaminopimelate ligase: GN234_23830.
  UDP-N-acetylmuramoyl-L-alanyl-gamma-D-glutamyl-meso-2,6-diaminopimelate <=> UDP-N-acetylmuramoyl-L-alanyl-D-glutamyl-6-carboxy-L-lysyl-D-alanyl-D-alanine. ATP + UDP-N-acetylmuramoyl-L-alanyl-gamma-D-glutamyl-meso-2,6-diaminopimelate + D-Alanyl-D-alanine <=> ADP + Orthophosphate + UDP-N-acetylmuramoyl-L-alanyl-D-glutamyl-6-carboxy-L-lysyl-D-alanyl-D-alanine (R04617, EC 6.3.2.10). Catalysed by UDP-N-acetylmuramoyl-tripeptide--D-alanyl-D-alanine ligase: GN234_23835.
  UDP-N-acetylmuramoyl-L-alanyl-D-glutamyl-6-carboxy-L-lysyl-D-alanyl-D-alanine <=> Undecaprenyl-diphospho-N-acetylmuramoyl-L-alanyl-D-glutamyl-meso-2,6-diaminopimeloyl-D-alanyl-D-alanine. UDP-N-acetylmuramoyl-L-alanyl-D-glutamyl-6-carboxy-L-lysyl-D-alanyl-D-alanine + di-trans,poly-cis-Undecaprenyl phosphate <=> UMP + Undecaprenyl-diphospho-N-acetylmuramoyl-L-alanyl-D-glutamyl-meso-2,6-diaminopimeloyl-D-alanyl-D-alanine (R05630, EC 2.7.8.13). Catalysed by phospho-N-acetylmuramoyl-pentapeptide-transferase: GN234_23840.
  Undecaprenyl-diphospho-N-acetylmuramoyl-L-alanyl-D-glutamyl-meso-2,6-diaminopimeloyl-D-alanyl-D-alanine <=> Undecaprenyl-diphospho-N-acetylmuramoyl-(N-acetylglucosamine)-L-alanyl-D-glutamyl-meso-2,6-diaminopimeloyl-D-alanyl-D-alanine. Undecaprenyl-diphospho-N-acetylmuramoyl-L-alanyl-D-glutamyl-meso-2,6-diaminopimeloyl-D-alanyl-D-alanine + UDP-N-acetyl-alpha-D-glucosamine <=> Undecaprenyl-diphospho-N-acetylmuramoyl-(N-acetylglucosamine)-L-alanyl-D-glutamyl-meso-2,6-diaminopimeloyl-D-alanyl-D-alanine + UDP (R05032, EC 2.4.1.227). Catalysed by UDP-N-acetylglucosamine--N-acetylmuramyl-(pentapeptide) pyrophosphoryl-undecaprenol N-acetylglucosamine transferase: murG (GN234_23855).
  UDP-glucose <=> D-Glucose 1-phosphate. UDP-glucose + H2O <=> UMP + D-Glucose 1-phosphate (R00287, EC 3.6.1.9). Catalysed by nucleoside triphosphate diphosphatase: mazG.
  Sucrose <=> D-Glucose + D-Fructose. Sucrose + H2O <=> D-Fructose + D-Glucose (R00801, EC 3.2.1.26). Catalysed by beta-fructofuranosidase: GN234_00720.
  D-Glucose <=> Sucrose. D-Glucose + Levan <=> Sucrose + Levan (R05140, EC 2.4.1.10). Catalysed by levansucrase: GN234_21905.
  alpha,alpha-Trehalose <=> D-Glucose. alpha,alpha-Trehalose + H2O <=> 2 D-Glucose (R00010, EC 3.2.1.28). Catalysed by alpha,alpha-trehalase: treA (GN234_00815).
  Cellobiose <=> D-Glucose. Cellobiose + H2O <=> 2 D-Glucose (R00306, EC 3.2.1.21). Catalysed by beta-glucosidase: bglX.
  Cellodextrin <=> Cellobiose. Cellodextrin + (n-2) H2O <=> (n-2) D-Glucose + Cellobiose (R02887, EC 3.2.1.21). Catalysed by beta-glucosidase: bglX.
  beta-D-Glucoside <=> D-Glucose. beta-D-Glucoside + H2O <=> D-Glucose + ROH (R03527, EC 3.2.1.21). Catalysed by beta-glucosidase: bglX.
  D-Glucuronolactone <=> D-Glucarate. D-Glucuronolactone + NAD+ + 2 H2O <=> D-Glucarate + NADH + H+ (R02957, EC 1.2.1.3). Catalysed by aldehyde dehydrogenase (NAD+): GN234_06735, GN234_28665, GN234_29385.
  D-Glucarate <=> 5-Dehydro-4-deoxy-D-glucarate. D-Glucarate <=> 5-Dehydro-4-deoxy-D-glucarate + H2O (R02752, EC 4.2.1.40). Catalysed by glucarate dehydratase: GN234_05015, gudD (GN234_07640).
  5-Dehydro-4-deoxy-D-glucarate <=> 2,5-Dioxopentanoate. 5-Dehydro-4-deoxy-D-glucarate <=> 2,5-Dioxopentanoate + H2O + CO2 (R02279, EC 4.2.1.41). Catalysed by 5-dehydro-4-deoxyglucarate dehydratase: kdgD (GN234_13750).
  2,5-Dioxopentanoate <=> 2-Oxoglutarate. 2,5-Dioxopentanoate + NAD+ + H2O <=> 2-Oxoglutarate + NADH + H+ (R11768, EC 1.2.1.-). Catalysed by alpha-ketoglutaric semialdehyde dehydrogenase: GN234_13745.
  D-Glucarate <=> 2-Dehydro-3-deoxy-D-glucarate. D-Glucarate <=> 2-Dehydro-3-deoxy-D-glucarate + H2O (R08056, EC 4.2.1.40). Catalysed by glucarate dehydratase: GN234_05015, gudD.
  L-Gulonate <=> D-Fructuronate. L-Gulonate + NAD+ <=> D-Fructuronate + NADH + H+ (R10848, EC 1.1.1.380). Catalysed by L-gulonate 5-dehydrogenase: GN234_00765.
  L-Arabinonate <=> 2-Dehydro-3-deoxy-L-arabinonate. L-Arabinonate <=> 2-Dehydro-3-deoxy-L-arabinonate + H2O (R02522, EC 4.2.1.25). Catalysed by L-arabonate dehydrase: GN234_05480.
  O-Succinyl-L-homoserine <=> 2-Oxobutanoate. O-Succinyl-L-homoserine + H2O <=> 2-Oxobutanoate + Succinate + Ammonia (R00999, EC 2.5.1.48). Catalysed by cystathionine gamma-synthase: GN234_21870.
  O-Succinyl-L-homoserine <=> L-Homocysteine. O-Succinyl-L-homoserine + Hydrogen sulfide <=> L-Homocysteine + Succinate (R01288, EC 2.5.1.48, 2.5.1.-). Catalysed by cystathionine gamma-synthase: GN234_21870; O-succinylhomoserine sulfhydrylase: GN234_27965.
  Indole-3-acetaldehyde <=> Indole-3-acetate. Indole-3-acetaldehyde + NAD+ + H2O <=> Indole-3-acetate + NADH + H+ (R02678, EC 1.2.1.3). Catalysed by aldehyde dehydrogenase (NAD+): GN234_06735, GN234_28665, GN234_29385.
  (Indol-3-yl)acetamide <=> Indole-3-acetate. (Indol-3-yl)acetamide + H2O <=> Indole-3-acetate + Ammonia (R03096, EC 3.5.1.4). Catalysed by amidase: GN234_00090, GN234_00100, GN234_01435, GN234_03655, GN234_04645.
  (Indol-3-yl)acetamide <=> 3-Indoleacetonitrile. (Indol-3-yl)acetamide <=> 3-Indoleacetonitrile + H2O (R04020, EC 4.2.1.84). Catalysed by nitrile hydratase subunit alpha: nthA (GN234_03660); nitrile hydratase subunit beta: nthB (GN234_03665).
  3-Indoleacetonitrile <=> Indole-3-acetate. 3-Indoleacetonitrile + 2 H2O <=> Indole-3-acetate + Ammonia (R03093, EC 3.5.5.1). Catalysed by nitrilase: GN234_04215.
  4-Hydroxybenzoyl-CoA <=> 4-Hydroxybenzoate. 4-Hydroxybenzoyl-CoA + H2O <=> 4-Hydroxybenzoate + CoA (R01301, EC 3.1.2.23). Catalysed by 4-hydroxybenzoyl-CoA thioesterase: ybgC (GN234_24770).
  3,4-Dihydroxyphenylacetaldehyde <=> 3,4-Dihydroxyphenylacetate. 3,4-Dihydroxyphenylacetaldehyde + NAD+ + H2O <=> 3,4-Dihydroxyphenylacetate + NADH + H+ (R03300, EC 1.2.1.39). Catalysed by phenylacetaldehyde dehydrogenase: GN234_03760, GN234_04640.
  3-Hydroxyanthranilate <=> Cinnavalininate. 2 3-Hydroxyanthranilate + 4 Oxygen <=> Cinnavalininate + 2 Superoxide + 2 Hydrogen peroxide + 2 H+ (R02670, EC 1.11.1.21, 1.11.1.6). Catalysed by catalase: GN234_08045, katE (GN234_18210), GN234_21525, GN234_22440; catalase-peroxidase: katG.
  Nicotinate D-ribonucleotide <=> Nicotinate. Nicotinate D-ribonucleotide + Diphosphate + ADP + Orthophosphate <=> Nicotinate + 5-Phospho-alpha-D-ribose 1-diphosphate + ATP + H2O + H+ (R01724, EC 6.3.4.21). Catalysed by nicotinate phosphoribosyltransferase: pncB (GN234_15200), pncB (GN234_18475).
  Nicotinate <=> Nicotinamide. Nicotinamide + H2O <=> Nicotinate + Ammonia (R01268, EC 3.5.1.19). Catalysed by nicotinamidase/pyrazinamidase: pncA (GN234_06275), GN234_18470.
  Nicotinate D-ribonucleotide <=> Deamino-NAD+. Deamino-NAD+ + H2O <=> AMP + Nicotinate D-ribonucleotide (R03004, EC 3.6.1.22, 3.6.1.9). Catalysed by NAD+ diphosphatase: nudC (GN234_02235); nucleoside triphosphate diphosphatase: mazG.
  Nicotinate D-ribonucleotide <=> Nicotinate D-ribonucleoside. Nicotinate D-ribonucleotide + H2O <=> Nicotinate D-ribonucleoside + Orthophosphate (R03346, EC 3.1.3.5). Catalysed by 5'-nucleotidase: GN234_09685; 5'/3'-nucleotidase: surE.
  NAD+ <=> NADP+. ATP + NAD+ <=> ADP + NADP+ (R00104, EC 2.7.1.23). Catalysed by NAD+ kinase: GN234_05535.
  NAD+ <=> NADP+. NADPH + NAD+ <=> NADP+ + NADH (R00112, EC 1.6.1.1). Catalysed by NAD(P) transhydrogenase: sthA (GN234_08725).
  NAD+ <=> NADP+. NADPH + NAD+ + H+ <=> NADP+ + NADH + H+ (R13176, EC 7.1.1.1). Catalysed by proton-translocating NAD(P)+ transhydrogenase subunit alpha: GN234_17430, GN234_17435; proton-translocating NAD(P)+ transhydrogenase subunit beta: GN234_17440.
  dGDP <=> dGTP. dGTP + Pyruvate <=> dGDP + Phosphoenolpyruvate (R01858, EC 2.7.1.40). Catalysed by pyruvate kinase: pyk.
  dGDP <=> dGMP. ATP + dGMP <=> ADP + dGDP (R02090, EC 2.7.4.8). Catalysed by guanylate kinase: gmk.
  dCDP <=> dCMP. ATP + dCMP <=> ADP + dCDP (R01665, EC 2.7.4.25). Catalysed by CMP/dCMP kinase: cmk.
  dCDP <=> dCMP. dCDP + H2O <=> dCMP + Orthophosphate (R01667, EC 3.6.1.12). Catalysed by dCTP diphosphatase: GN234_21930.
  4-Methyl-2-oxopentanoate <=> L-Leucine. L-Leucine + H2O + NAD+ <=> 4-Methyl-2-oxopentanoate + Ammonia + NADH + H+ (R01088, EC 1.4.1.9). Catalysed by leucine dehydrogenase: GN234_23540.
  Links Enzyme N6-(lipoyl)lysine + 4-Methyl-2-oxopentanoate and [Dihydrolipoyllysine-residue (2-methylpropanoyl)transferase] S-(3-methylbutanoyl)dihydrolipoyllysine. 4-Methyl-2-oxopentanoate + Enzyme N6-(lipoyl)lysine <=> [Dihydrolipoyllysine-residue (2-methylpropanoyl)transferase] S-(3-methylbutanoyl)dihydrolipoyllysine + CO2 (R01702, EC 1.2.4.4). Catalysed by 2-oxoisovalerate dehydrogenase E1 component subunit alpha: GN234_06075; 2-oxoisovalerate dehydrogenase E1 component subunit beta: GN234_06080.
  GDP-mannose <=> GDP-D-mannuronate. GDP-mannose + H2O + 2 NAD+ <=> GDP-D-mannuronate + 2 NADH + 2 H+ (R00880, EC 1.1.1.132). Catalysed by GDP-mannose 6-dehydrogenase: GN234_24015.
  GDP-D-mannuronate <=> (beta-D-Mannuronate)n. GDP-D-mannuronate + (beta-D-Mannuronate)n <=> (beta-D-Mannuronate)n + GDP (R08692, EC 2.4.1.33). Catalysed by mannuronan synthase: GN234_24010; mannuronan synthase: GN234_24005.
  (beta-D-Mannuronate)n <=> (Alginate)n (R08693, EC 5.1.3.37). Catalysed by mannuronan 5-epimerase: GN234_23990.
  (Alginate)n <=> Oligouronide with 4-deoxy-alpha-L-erythro-hex-4-enopyranuronosyl group (R03706, EC 4.2.2.3). Catalysed by poly(beta-D-mannuronate) lyase: GN234_23980.
  L-Alanine <=> D-Alanine (R00401, EC 5.1.1.1). Catalysed by alanine racemase: alr (GN234_19170).
  Formate <=> CO2. Formate + NAD+ <=> H+ + CO2 + NADH (R00519, EC 1.17.1.9). Catalysed by formate dehydrogenase major subunit: fdhF (GN234_01745); formate dehydrogenase iron-sulfur subunit: GN234_01740; formate dehydrogenase subunit delta: GN234_01750; formate dehydrogenase subunit gamma: GN234_01735.
